A KEGG organism pathway
Organism: Psychromonas sp. GE-S-Ul-11 (Prokaryotes > Bacteria > other Gammaproteobacteria > Psychromonas)
Genes are placed on KEGG's reference pathway by orthology. The organism may not use every step.
Only part of this genome's gene assignments is listed here.

## Reactions
  Enzyme N6-(dihydrolipoyl)lysine <=> Enzyme N6-(lipoyl)lysine. Enzyme N6-(dihydrolipoyl)lysine + NAD+ <=> Enzyme N6-(lipoyl)lysine + NADH + H+ (R07618, EC 1.8.1.4). Catalysed by dihydrolipoyl dehydrogenase: lpdA (ACJ3XG_04455).
  Succinyl-CoA <=> Succinate. ATP + Succinate + CoA <=> ADP + Orthophosphate + Succinyl-CoA (R00405, EC 6.2.1.5). Catalysed by succinyl-CoA synthetase alpha subunit: sucD (ACJ3XG_16745); succinyl-CoA synthetase beta subunit: sucC (ACJ3XG_16750).
  Succinate <=> Fumarate. Quinone + Succinate <=> Hydroquinone + Fumarate (R02164, EC 1.3.5.1). Catalysed by succinate dehydrogenase flavoprotein subunit: sdhA (ACJ3XG_16770).
  Pyruvate + Thiamin diphosphate => 2-(alpha-Hydroxyethyl)thiamine diphosphate. Pyruvate + Thiamin diphosphate <=> 2-(alpha-Hydroxyethyl)thiamine diphosphate + CO2 (R00014, EC 1.2.4.1). Catalysed by pyruvate dehydrogenase E1 component: aceE (ACJ3XG_04465).
  2-(alpha-Hydroxyethyl)thiamine diphosphate + Enzyme N6-(lipoyl)lysine <=> [Dihydrolipoyllysine-residue acetyltransferase] S-acetyldihydrolipoyllysine + Thiamin diphosphate (R03270, EC 1.2.4.1). Catalysed by pyruvate dehydrogenase E1 component: aceE.

Name of this pathway: Citrate cycle (TCA cycle) - Psychromonas sp. GE-S-Ul-11
KEGG pathway psys00020
Class: Metabolism > Carbohydrate metabolism
